Drug metabolism in Homo sapiens (part 2 of 4)
Subsystem of blankName (saracardoso/Metabolic_Models), a genome-scale metabolic model of Homo sapiens. It holds 572 reactions and 55 genes.

- 4-hydroxy-atorvastatin-lactone / para-hydroxy-atorvastatin lactone [endoplasmic reticulum] <-> 4-hydroxy-atorvastatin-lactone / para-hydroxy-atorvastatin lactone [cytosol]. 4HATVLACitr, no gene assigned.
- 4-hydroxy-atorvastatin-acid / para-hydroxy-atorvastatin acid [endoplasmic reticulum] <-> 4-hydroxy-atorvastatin-acid / para-hydroxy-atorvastatin acid [cytosol]. 4HATVACIDitr, no gene assigned.
- ATP + 2-hydroxy-atorvastatin-acid / ortho-hydroxy-atorvastatin acid -> AMP + PPi + 2-hydroxy-atorvastatin-lactone / ortho-hydroxy-atorvastatin lactone in the cytosol. conversion of 2-hydroxy-atorvastatin-acid to its lactone form in hepatocytes, no gene assigned. PMID 11038166, 14531725, 11950779. Closed in the default model.
- H2O + 2-hydroxy-atorvastatin-lactone / ortho-hydroxy-atorvastatin lactone -> H+ + 2-hydroxy-atorvastatin-acid / ortho-hydroxy-atorvastatin acid in the cytosol. conversion of 2-hydroxy-atorvastatin-lactone to its acid form in hepatocytes (EC 3.1.1.2), encoded by PON3. PMID 11038166, 14531725, 11950779. Closed in the default model.
- ATP [cytosol] + H2O [cytosol] + 2-hydroxy-atorvastatin-acid / ortho-hydroxy-atorvastatin acid [cytosol] -> ADP [cytosol] + H+ [cytosol] + Pi [cytosol] + 2-hydroxy-atorvastatin-acid / ortho-hydroxy-atorvastatin acid [extracellular]. efflux of 2-hydroxy-atorvastatin-acid into bile, encoded by ABCC2 or ABCB1. PMID 17470524, 16258024. Closed in the default model.
- 2-hydroxy-atorvastatin-acid / ortho-hydroxy-atorvastatin acid [cytosol] -> 2-hydroxy-atorvastatin-acid / ortho-hydroxy-atorvastatin acid [extracellular]. efflux of 2-hydroxy-atorvastatin-acid into portal blood, no gene assigned. PMID 14531725, 9804052, 12036392, 18720283. Closed in the default model.
- 2-hydroxy-atorvastatin-acid / ortho-hydroxy-atorvastatin acid [endoplasmic reticulum] <-> 2-hydroxy-atorvastatin-acid / ortho-hydroxy-atorvastatin acid [cytosol]. 2HATVACIDitr, no gene assigned.
- ATP [cytosol] + H2O [cytosol] + 2-hydroxy-atorvastatin-lactone / ortho-hydroxy-atorvastatin lactone [cytosol] -> ADP [cytosol] + H+ [cytosol] + Pi [cytosol] + 2-hydroxy-atorvastatin-lactone / ortho-hydroxy-atorvastatin lactone [extracellular]. efflux of 2-hydroxy-atorvastatin-lactone into bile, encoded by ABCC2 or ABCB1. PMID 17470524, 16258024. Closed in the default model.
- HCO3- [cytosol] + 2-hydroxy-atorvastatin-lactone / ortho-hydroxy-atorvastatin lactone [extracellular] -> HCO3- [extracellular] + 2-hydroxy-atorvastatin-lactone / ortho-hydroxy-atorvastatin lactone [cytosol]. uptake of 2-hydroxy-atorvastatin-lactone into hepatocytes, encoded by SLCO1B1 or SLCO2B1. Closed in the default model.
- 2-hydroxy-atorvastatin-lactone / ortho-hydroxy-atorvastatin lactone [cytosol] -> 2-hydroxy-atorvastatin-lactone / ortho-hydroxy-atorvastatin lactone [extracellular]. efflux of 2-hydroxy-atorvastatin-lactone into portal blood, no gene assigned. PMID 14531725, 9804052, 12036392, 18720283. Closed in the default model.
- rosuvastatin [cytosol] -> rosuvastatin [extracellular]. exit of rosuvastatin into hepatic vein, no gene assigned. PMID 11256847, 14693307. Closed in the default model.
- rosuvastatin [cytosol] -> rosuvastatin [endoplasmic reticulum]. RSVitr, no gene assigned. Closed in the default model.
- H+ + NADPH + O2 + 2 SAH + rosuvastatin -> H2O2 + NADP+ + 2 SAM + N-desmethyl-rosuvastatin in the endoplasmic reticulum. demethylation of rosuvastatin in hepatocytes (EC 1.14.13.-), encoded by CYP2C9 or CYP2C19. PMID 14693307, 11256847, 22108655. Closed in the default model.
- 2 UDP-glucuronate + rosuvastatin -> 2 UDP + rosuvastatin-glucuronide in the endoplasmic reticulum. glucuronidation of rosuvastatin in hepatocytes, no gene assigned. PMID 14693307, 11256847, 22108655. Closed in the default model.
- rosuvastatin-glucuronide -> 2 glucuronate + rosuvastatin-5S-lactone in the endoplasmic reticulum. spontaneous conversion to rosuvastatin-5S-lactone in hepatocytes, no gene assigned. PMID 14693307, 11256847, 22108655, 11950779, 15801541. Closed in the default model.
- 2 H2O + rosuvastatin-glucuronide -> 2 glucuronate + 2 H+ + rosuvastatin in the endoplasmic reticulum. beta-glucuronidase of rosuvastatin-glucuronide in hepatocytes, no gene assigned. PMID 14693307, 11256847, 22108655, 11950779, 15801541. Closed in the default model.
- ATP [cytosol] + H2O [cytosol] + thiomethyl-sulphoxide-acetaminophen-glucuronide [cytosol] -> ADP [cytosol] + H+ [cytosol] + Pi [cytosol] + thiomethyl-sulphoxide-acetaminophen-glucuronide [extracellular]. efflux of thiomethyl-sulphoxide-acetaminophen-glucuronide into hepatic vein, no gene assigned. PMID 1026559, 11215692. Closed in the default model.
- 3'-S-hydroxy-pravastatin-CoA [mitochondria] <-> 3'-S-hydroxy-pravastatin-CoA [cytosol]. 3HPVSCOAitm, no gene assigned.
- 3'-S-hydroxy-pravastatin-CoA [cytosol] -> 3'-S-hydroxy-pravastatin-CoA [peroxisome]. 3HPVSCOAitx, no gene assigned. Closed in the default model.
- 2 CoA + 2 H2O + 2 NAD+ + O2 + 3'-S-hydroxy-pravastatin-CoA -> 2 acetyl-CoA + 2 H+ + 2 H2O2 + 2 NADH + 3'-S-hydroxy-pravastatin-tetranor-CoA in the peroxisome. beta oxidation of 3-S-hydroxy-pravastatin-CoA to tetranor-CoA in hepatocytes, peroxisomes (EC 1.3.3.6, 4.2.1.17, 1.1.1.35, 2.3.1.16), encoded by ACAA1 or EHHADH or HSD17B4 or ACOX1. PMID 1680649. Closed in the default model.
- 3'-S-hydroxy-pravastatin-tetranor-CoA [peroxisome] -> 3'-S-hydroxy-pravastatin-tetranor-CoA [cytosol]. 3HPVSTETCOAitx, no gene assigned. Closed in the default model.
- 3-alpha-iso-pravastatin [endoplasmic reticulum] -> 3-alpha-iso-pravastatin [cytosol]. 3ISPVSitr, no gene assigned. Closed in the default model.
- ATP [cytosol] + H2O [cytosol] + 3-alpha-iso-pravastatin [cytosol] -> ADP [cytosol] + H+ [cytosol] + Pi [cytosol] + 3-alpha-iso-pravastatin [extracellular]. efflux of 3-alpha-iso-pravastatin into bile, encoded by ABCC2 or ABCB11 or ABCG2. PMID 16714062, 17177112. Closed in the default model.
- HCO3- [cytosol] + 3-alpha-iso-pravastatin [extracellular] -> HCO3- [extracellular] + 3-alpha-iso-pravastatin [cytosol]. uptake of 3-alpha-iso-pravastatin by hepatocytes, encoded by SLCO1B1 or SLCO2B1. PMID 17177112. Closed in the default model.
- 3-alpha-iso-pravastatin [cytosol] -> 3-alpha-iso-pravastatin [extracellular]. 3-alpha-iso-pravastatin exit into portal blood, no gene assigned. PMID 11192473. Closed in the default model.
- 3-hydroxy-acetaminophen [cytosol] -> 3-hydroxy-acetaminophen [endoplasmic reticulum]. 3OHACMPitr, no gene assigned. Closed in the default model.
- 5-hydroxy-fluvastatin-glucuronide [cytosol] -> 5-hydroxy-fluvastatin-glucuronide [endoplasmic reticulum]. 5OHFVSGLUitr, no gene assigned. Closed in the default model.
- 6'-beta-carboxy-simvastatin-lactone form [cytosol] <-> 6'-beta-carboxy-simvastatin-lactone form [endoplasmic reticulum]. 6CSMVitr, no gene assigned.
- 6'-beta-hydroxy-methyl-simvastatin-lactone form [cytosol] <-> 6'-beta-hydroxy-methyl-simvastatin-lactone form [endoplasmic reticulum]. 6HMSMVitr, no gene assigned.
- 6-hydroxy-fluvastatin [cytosol] -> 6-hydroxy-fluvastatin [endoplasmic reticulum]. 6OHFVSitr, no gene assigned. Closed in the default model.
- 6-hydroxy-fluvastatin-glucuronide [cytosol] -> 6-hydroxy-fluvastatin-glucuronide [endoplasmic reticulum]. 6OHFVSGLUitr, no gene assigned. Closed in the default model.
- AM1Ac (cyclosporine) [cytosol] -> AM1Ac (cyclosporine) [endoplasmic reticulum]. AM1ACCSitr, no gene assigned. Closed in the default model.
- AM1c-glucuronide (cyclosporine) [cytosol] -> AM1c-glucuronide (cyclosporine) [endoplasmic reticulum]. AM1CGLCitr, no gene assigned. Closed in the default model.
- S-carboxy ibuprofen glucuronide [cytosol] -> S-carboxy ibuprofen glucuronide [endoplasmic reticulum]. CARIBUPGLU_Sitr, no gene assigned. Closed in the default model.
- cerivastatin-M31 [cytosol] -> cerivastatin-M31 [endoplasmic reticulum]. CRVSM31itr, no gene assigned. Closed in the default model.
- deoxy-fluvastatin-dinor [cytosol] -> deoxy-fluvastatin-dinor [peroxisome]. DEOXFVSitx, no gene assigned. Closed in the default model.
- N-desisopropyl-fluvastatin [cytosol] -> N-desisopropyl-fluvastatin [endoplasmic reticulum]. DESFVSitr, no gene assigned. Closed in the default model.
- 31-O-Desmethyl,19-Hydroxy,37, 39-Epoxy-tacrolimus [cytosol] -> 31-O-Desmethyl,19-Hydroxy,37, 39-Epoxy-tacrolimus [endoplasmic reticulum]. EPOXTACitr, no gene assigned. Closed in the default model.
- des-isopropyl-dihydro-fluvastatin-tetranor [cytosol] -> des-isopropyl-dihydro-fluvastatin-tetranor [endoplasmic reticulum]. FVSTETitr, no gene assigned. Closed in the default model.
- UDP-glucuronate + des-isopropyl-dihydro-fluvastatin-tetranor -> H+ + UDP + des-isopropyl-dihydro-fluvastatin-tetranor-glucuronide in the endoplasmic reticulum. glucuronidation of des-isopropyl-dihydro-fluvastatin-tetranor, no gene assigned. PMID 8104114. Closed in the default model.
- des-isopropyl-dihydro-fluvastatin-tetranor-glucuronide [cytosol] -> des-isopropyl-dihydro-fluvastatin-tetranor-glucuronide [endoplasmic reticulum]. FVSTETGLUitr, no gene assigned. Closed in the default model.
- glucuronide-conjugate of 3-methoxy-acetaminophen [cytosol] -> glucuronide-conjugate of 3-methoxy-acetaminophen [endoplasmic reticulum]. GLC3MEACPitr, no gene assigned. Closed in the default model.
- glucuronide-thiomethyl-acetaminophen conjugate [cytosol] -> glucuronide-thiomethyl-acetaminophen conjugate [endoplasmic reticulum]. GTACMPitr, no gene assigned. Closed in the default model.
- Losartan-N1-glucuronide [cytosol] -> Losartan-N1-glucuronide [endoplasmic reticulum]. LSTN1GLUCitr, no gene assigned. Closed in the default model.
- Losartan-M1 [cytosol] -> Losartan-M1 [endoplasmic reticulum]. LSTNM1itr, no gene assigned. Closed in the default model.
- Losartan-M2 [cytosol] -> Losartan-M2 [endoplasmic reticulum]. LSTNM2itr, no gene assigned. Closed in the default model.
- Losartan-M4 (glucuronide derivative) [cytosol] -> Losartan-M4 (glucuronide derivative) [endoplasmic reticulum]. LSTNM4itr, no gene assigned. Closed in the default model.
- Losartan-M5 [cytosol] -> Losartan-M5 [endoplasmic reticulum]. LSTNM5itr, no gene assigned. Closed in the default model.
- N-desmethyl-rosuvastatin [cytosol] -> N-desmethyl-rosuvastatin [endoplasmic reticulum]. NDERSVitr, no gene assigned. Closed in the default model.
- pitavastatin-M3 [cytosol] -> pitavastatin-M3 [endoplasmic reticulum]. PTVSTM3itr, no gene assigned. Closed in the default model.
- rosuvastatin-5S-lactone [cytosol] -> rosuvastatin-5S-lactone [endoplasmic reticulum]. RSVLACitr, no gene assigned. Closed in the default model.
- Torasemide-M3 [cytosol] -> Torasemide-M3 [endoplasmic reticulum]. TMDM3itr, no gene assigned. Closed in the default model.
- Torasemide-M5 [cytosol] -> Torasemide-M5 [endoplasmic reticulum]. TMDM5itr, no gene assigned. Closed in the default model.
- thiomethyl-sulphoxide-acetaminophen-glucuronide [cytosol] -> thiomethyl-sulphoxide-acetaminophen-glucuronide [endoplasmic reticulum]. TSACMGLUCitr, no gene assigned. Closed in the default model.
- H2O2 [endoplasmic reticulum] -> H2O2 [cytosol]. H2O2itr, no gene assigned. Closed in the default model.
- H2O + NAD+ + UDP-glucuronate -> CO2 + NADH + udp-ribose in the cytosol. UDPRIBc, no gene assigned. Closed in the default model.
- PAPS [endoplasmic reticulum] -> PAPS [cytosol]. PAPSitr, no gene assigned. Closed in the default model.
- PAPS + acetaminophen/paracetamol -> H+ + PAP + sulphate-conjugate-acetaminophen in the cytosol. sulphation of acetaminophen in hepatocytes (EC 2.8.2.1), encoded by SULT1A1. PMID 2088871, 11535246, 9194521, 11215692.
- ATP [cytosol] + H2O [cytosol] + sulphate-conjugate-acetaminophen [cytosol] -> ADP [cytosol] + H+ [cytosol] + Pi [cytosol] + sulphate-conjugate-acetaminophen [extracellular]. efflux of acetaminophen-sulphate into hepatic vein, encoded by ABCC3 or ABCC4. PMID 17640958.
- PAPS + cyclosporine -> H+ + PAP + cyclosporine-sulphate in the cytosol. conjugation of cyclosporine with sulphate for excretion in hepatocytes, no gene assigned. PMID 8361996. Closed in the default model.
- ATP [cytosol] + H2O [cytosol] + cyclosporine-sulphate [cytosol] -> ADP [cytosol] + H+ [cytosol] + Pi [cytosol] + cyclosporine-sulphate [extracellular]. efflux of cyclosporine-sulphate into bile, no gene assigned. PMID 8361996, 8595701, 3276417, 1788988. Closed in the default model.
- cyclosporine-sulphate [cytosol] -> cyclosporine-sulphate [extracellular]. efflux of cyclosporine-sulphate into hepatic vein, no gene assigned. PMID 8361996, 8595701, 3276417, 1788988. Closed in the default model.
- PAPS + thiomethyl-conjugate-acetaminophen -> H+ + PAP + sulphate-conjugate of thiomethyl-acetaminophen in the cytosol. sulphation of thiomethyl-acetaminophen conjugate in hepatocytes, no gene assigned. PMID 1026559. Closed in the default model.
- ATP [cytosol] + H2O [cytosol] + sulphate-conjugate of thiomethyl-acetaminophen [cytosol] -> ADP [cytosol] + H+ [cytosol] + Pi [cytosol] + sulphate-conjugate of thiomethyl-acetaminophen [extracellular]. efflux of sulphate-thiomethyl-acetaminophen conjugate into hepatic vein, no gene assigned. PMID 1026559, 11215692. Closed in the default model.
- PAPS + thiomethyl-sulphoxide-conjugate-acetaminophen -> H+ + PAP + thiomethyl-sulphoxide-acetaminophen-sulphate in the cytosol. sulphation of thiomethyl-sulphoxide-conjugate of acetaminophen in hepatocytes, no gene assigned. PMID 1026559. Closed in the default model.
- ATP [cytosol] + H2O [cytosol] + thiomethyl-sulphoxide-acetaminophen-sulphate [cytosol] -> ADP [cytosol] + H+ [cytosol] + Pi [cytosol] + thiomethyl-sulphoxide-acetaminophen-sulphate [extracellular]. efflux of thiomethyl-sulphoxide-acetaminophen-sulphate into hepatic vein, no gene assigned. PMID 1026559, 11215692. Closed in the default model.
- H+ + NADPH + O2 + Tacrolimus -> H2O + NADP+ + 12-HT or M-VI, 12-hydroxy tacrolimus in the endoplasmic reticulum. oxidation of tacrolimus in hepatocytes (EC 1.14.13.-, 1.14.14.1), encoded by CYP3A5 or CYP3A4. PMID 16501005, 12190331, 7536652, 1382896, 17965516.
- 12-HT or M-VI, 12-hydroxy tacrolimus [endoplasmic reticulum] <-> 12-HT or M-VI, 12-hydroxy tacrolimus [cytosol]. 12HTACRitr, no gene assigned.
- ATP [cytosol] + H2O [cytosol] + 12-HT or M-VI, 12-hydroxy tacrolimus [cytosol] -> ADP [cytosol] + H+ [cytosol] + Pi [cytosol] + 12-HT or M-VI, 12-hydroxy tacrolimus [extracellular]. efflux of 12-hydroxy tacrolimus into intestinal lumen by ABC transporter, no gene assigned. PMID 12190331. Closed in the default model.
- 12-HT or M-VI, 12-hydroxy tacrolimus [cytosol] <-> 12-HT or M-VI, 12-hydroxy tacrolimus [extracellular]. exit of 12-hydroxy tacrolimus into portal blood, no gene assigned. PMID 12676880, 8732283, 12676880.
- H+ + SAH + 13-O-desmethyl tacrolimus, 13-DMT or M-I -> SAM + 13,31-O-Didesmethyl-tacrolimus in the endoplasmic reticulum. demethylation of 13-O-desmethyl-tacrolimus to 13,31-O-Didesmethyl-tacrolimus in hepatocytes, no gene assigned. PMID 12190331, 7536652, 17965516. Closed in the default model.
- 13,31-O-Didesmethyl-tacrolimus [endoplasmic reticulum] -> 13,31-O-Didesmethyl-tacrolimus [cytosol]. 13HTACRitr, no gene assigned. Closed in the default model.
- ATP [cytosol] + H2O [cytosol] + 13,31-O-Didesmethyl-tacrolimus [cytosol] -> ADP [cytosol] + H+ [cytosol] + Pi [cytosol] + 13,31-O-Didesmethyl-tacrolimus [extracellular]. efflux of 13,31-O-Didesmethyl-tacrolimus into bile, no gene assigned. PMID 10348790, 17965516, 12190331, 7534100. Closed in the default model.
- 13,31-O-Didesmethyl-tacrolimus [cytosol] -> 13,31-O-Didesmethyl-tacrolimus [extracellular]. exit of 13,31-O-Didesmethyl-tacrolimus into hepatic vein, no gene assigned. PMID 10348790, 17965516, 12190331, 7534100. Closed in the default model.
- H+ + SAH + 31-DMT or M-II, 31-O-desmethyl tacrolimus -> SAM + 13,31-O-Didesmethyl-tacrolimus in the endoplasmic reticulum. demethylation of 31-O-desmethyl-tacrolimus to 13,31-O-Didesmethyl-tacrolimus in hepatocytes, no gene assigned. PMID 12190331, 7536652, 17965516. Closed in the default model.
- H+ + SAH + Tacrolimus -> SAM + 13-O-desmethyl tacrolimus, 13-DMT or M-I in the endoplasmic reticulum. demthylation of tacrolimus to 13-O-desmethyl tacrolimus in hepatocytes, no gene assigned. PMID 16501005, 12190331, 7536652, 1382896. Closed in the default model.
- H+ + SAH + 13-O-desmethyl tacrolimus, 13-DMT or M-I -> SAM + 13,15-O-didesmethyl tacrolimus in the endoplasmic reticulum. demthylation of 13-O-desmethyl tacrolimus to 13,15-O-didesmethyl tacrolimus in hepatocytes, no gene assigned. PMID 16501005, 12190331, 7536652, 1382896. Closed in the default model.
- 13,15-O-didesmethyl tacrolimus [endoplasmic reticulum] -> 13,15-O-didesmethyl tacrolimus [cytosol]. 1513TACRitr, no gene assigned. Closed in the default model.
- ATP [cytosol] + H2O [cytosol] + 13,15-O-didesmethyl tacrolimus [cytosol] -> ADP [cytosol] + H+ [cytosol] + Pi [cytosol] + 13,15-O-didesmethyl tacrolimus [extracellular]. efflux of 13,15-O-didesmethyl tacrolimus into intestinal lumen by ABC transporter, no gene assigned. PMID 12190331. Closed in the default model.
- 13,15-O-didesmethyl tacrolimus [cytosol] -> 13,15-O-didesmethyl tacrolimus [extracellular]. exit of 13,15-O-didesmethyl tacrolimus into portal blood, no gene assigned. PMID 12676880, 8732283, 12676880. Closed in the default model.
- 13-O-desmethyl tacrolimus, 13-DMT or M-I [endoplasmic reticulum] -> 13-O-desmethyl tacrolimus, 13-DMT or M-I [cytosol]. 13DMTitr, no gene assigned. Closed in the default model.
- ATP [cytosol] + H2O [cytosol] + 13-O-desmethyl tacrolimus, 13-DMT or M-I [cytosol] -> ADP [cytosol] + H+ [cytosol] + Pi [cytosol] + 13-O-desmethyl tacrolimus, 13-DMT or M-I [extracellular]. efflux of 13-O-desmethyl tacrolimus into intestinal lumen by ABC transporter, no gene assigned. PMID 12190331. Closed in the default model.
- 13-O-desmethyl tacrolimus, 13-DMT or M-I [cytosol] -> 13-O-desmethyl tacrolimus, 13-DMT or M-I [extracellular]. exit of 13-O-desmethyl tacrolimus into portal blood, no gene assigned. PMID 12676880, 8732283, 12676880. Closed in the default model.
- H+ + NADPH + O2 + 4-OH-midazolam -> H2O + NADP+ + 1,4-Dihydroxy-midazolam in the endoplasmic reticulum. oxidation of 4-OH-midazolam to 1,4-Dihydroxy-midazolam in hepatocytes (EC 1.14.13.-, 1.14.14.1), encoded by CYP3A5 or CYP3A4. PMID 8689807, 3196361, 8185679, 18256203, 17635335.
- 1,4-Dihydroxy-midazolam [endoplasmic reticulum] <-> 1,4-Dihydroxy-midazolam [cytosol]. 14HMDZitr, no gene assigned.
- 1,4-Dihydroxy-midazolam [cytosol] <-> 1,4-Dihydroxy-midazolam [extracellular]. efflux of 1,4-Dihydroxy-midazolam into hepatic vein, no gene assigned. PMID 18256203, 7199324.
- H+ + NADPH + O2 + 1'-OH-midazolam -> H2O + NADP+ + 1,4-Dihydroxy-midazolam in the endoplasmic reticulum. oxidation of 1-OH-midazolam to 1,4-Dihydroxy-midazolam in hepatocytes (EC 1.14.13.-, 1.14.14.1), encoded by CYP3A5 or CYP3A4. PMID 8689807, 3196361, 8185679, 18256203, 17635335.
- H+ + SAH + 15-DMT or M-III, 15-O-desmethyl tacrolimus -> SAM + 13,15-O-didesmethyl tacrolimus in the endoplasmic reticulum. demthylation of 15-O-desmethyl tacrolimus to 13,15-O-didesmethyl tacrolimus in hepatocytes, no gene assigned. PMID 12190331, 7536652, 17965516. Closed in the default model.
- H+ + SAH + 15-DMT or M-III, 15-O-desmethyl tacrolimus -> SAM + 15,31-O-Didesmethyl-tacrolimus in the endoplasmic reticulum. demethylation of 15-O-desmethyl tacrolimus to 15, 31-O-Didesmethyl-tacrolimus in hepatocytes, no gene assigned. PMID 12190331, 7536652, 17965516. Closed in the default model.
- 15,31-O-Didesmethyl-tacrolimus [endoplasmic reticulum] -> 15,31-O-Didesmethyl-tacrolimus [cytosol]. 1531TACRitr, no gene assigned. Closed in the default model.
- ATP [cytosol] + H2O [cytosol] + 15,31-O-Didesmethyl-tacrolimus [cytosol] -> ADP [cytosol] + H+ [cytosol] + Pi [cytosol] + 15,31-O-Didesmethyl-tacrolimus [extracellular]. efflux of 15, 31-O-Didesmethyl-tacrolimus into bile, no gene assigned. PMID 10348790, 17965516, 12190331, 7534100. Closed in the default model.
- 15,31-O-Didesmethyl-tacrolimus [cytosol] -> 15,31-O-Didesmethyl-tacrolimus [extracellular]. exit of 15, 31-O-Didesmethyl-tacrolimus into hepatic vein, no gene assigned. PMID 10348790, 17965516, 12190331, 7534100. Closed in the default model.
- H+ + SAH + 31-DMT or M-II, 31-O-desmethyl tacrolimus -> SAM + 15,31-O-Didesmethyl-tacrolimus in the endoplasmic reticulum. demethylation of 31-O-desmethyl tacrolimus to 15, 31-O-Didesmethyl-tacrolimus in hepatocytes, no gene assigned. PMID 12190331, 7536652, 17965516. Closed in the default model.
- H+ + SAH + Tacrolimus -> SAM + 15-DMT or M-III, 15-O-desmethyl tacrolimus in the endoplasmic reticulum. demethylation of tacrolimus to 15-O-desmethyl tacrolimus in hepatocytes, no gene assigned. PMID 16501005, 12190331, 7536652, 1382896. Closed in the default model.
- 15-DMT or M-III, 15-O-desmethyl tacrolimus [endoplasmic reticulum] -> 15-DMT or M-III, 15-O-desmethyl tacrolimus [cytosol]. 15DMTitr, no gene assigned. Closed in the default model.
- ATP [cytosol] + H2O [cytosol] + 15-DMT or M-III, 15-O-desmethyl tacrolimus [cytosol] -> ADP [cytosol] + H+ [cytosol] + Pi [cytosol] + 15-DMT or M-III, 15-O-desmethyl tacrolimus [extracellular]. efflux of 15-O-desmethyl tacrolimus into intestinal lumen by ABC transporter, no gene assigned. PMID 12190331. Closed in the default model.
- 15-DMT or M-III, 15-O-desmethyl tacrolimus [cytosol] -> 15-DMT or M-III, 15-O-desmethyl tacrolimus [extracellular]. exit of 15-O-desmethyl tacrolimus into portal blood, no gene assigned. PMID 12676880, 8732283, 12676880. Closed in the default model.
- UDP-glucuronate + 1'-OH-midazolam -> H+ + UDP + 1'-OH-midazolam-glucuronide in the endoplasmic reticulum. glucuronidation of 1-OH-midazolam in enterocytes, encoded by UGT2B4 or UGT2B7 or UGT1A4. PMID 17998299. Closed in the default model.
- 1'-OH-midazolam-glucuronide [endoplasmic reticulum] -> 1'-OH-midazolam-glucuronide [cytosol]. 1HMDGLUCitr, no gene assigned. Closed in the default model.
- H+ + NADPH + O2 + Midazolam -> H2O + NADP+ + 1'-OH-midazolam in the endoplasmic reticulum. oxidation of midazolam to 1-OH-midazolam in hepatocytes (EC 1.14.13.-, 1.14.14.1), encoded by CYP3A5 or CYP3A4. PMID 8689807, 3196361, 8185679, 18256203, 17635335.
- 1'-OH-midazolam [endoplasmic reticulum] -> 1'-OH-midazolam [cytosol]. 1OHMDZitr, no gene assigned. Closed in the default model.
- 1'-OH-midazolam [cytosol] -> 1'-OH-midazolam [extracellular]. efflux of 1-OH-midazolam into portal blood, no gene assigned. PMID 17498391. Closed in the default model.
- UDP-glucuronate + 2-hydroxy-atorvastatin-acid / ortho-hydroxy-atorvastatin acid -> UDP + 2-hydroxy-atorvastatin-acyl-glucuronide in the endoplasmic reticulum. glucuronidation of 2-hydroxy-atorvastatin-acid in hepatocytes (EC 2.4.1.17), encoded by UGT1A3 or UGT1A4. PMID 17470524, 16258024. Closed in the default model.
- 2-hydroxy-atorvastatin-acyl-glucuronide [endoplasmic reticulum] -> 2-hydroxy-atorvastatin-acyl-glucuronide [cytosol]. 2HATVACIDGLUCitr, no gene assigned. Closed in the default model.
- ATP [cytosol] + H2O [cytosol] + 2-hydroxy-atorvastatin-acyl-glucuronide [cytosol] -> ADP [cytosol] + H+ [cytosol] + Pi [cytosol] + 2-hydroxy-atorvastatin-acyl-glucuronide [extracellular]. efflux of 2-hydroxy-atorvastatin-acyl-glucuronide into bile, encoded by ABCC2 or ABCB1. PMID 17470524, 16258024. Closed in the default model.
- H+ + NADPH + O2 + atorvastatin-acid -> H2O + NADP+ + 2-hydroxy-atorvastatin-acid / ortho-hydroxy-atorvastatin acid in the endoplasmic reticulum. oxidation of atorvastatin acid to 2-hydroxy-atorvastatin-acid in hepatocytes (EC 1.14.13.-, 1.14.14.1), encoded by CYP3A5 or CYP2C8 or CYP3A4. PMID 14531725, 9804052, 12036392, 15998357, 16388406, 18720283.
- UDP-glucuronate + 2-hydroxy-atorvastatin-lactone / ortho-hydroxy-atorvastatin lactone -> H+ + UDP + 2-hydroxy-atorvastatin-lactone-glucuronide in the endoplasmic reticulum. glucuronidation of 2-hydroxy-atorvastatin-lactone in hepatocytes (EC 2.4.1.17), encoded by UGT1A3 or UGT1A4. PMID 17470524, 16258024.
- 2-hydroxy-atorvastatin-lactone-glucuronide [endoplasmic reticulum] <-> 2-hydroxy-atorvastatin-lactone-glucuronide [cytosol]. 2HATVLACGLUCitr, no gene assigned.
- ATP [cytosol] + H2O [cytosol] + 2-hydroxy-atorvastatin-lactone-glucuronide [cytosol] -> ADP [cytosol] + H+ [cytosol] + Pi [cytosol] + 2-hydroxy-atorvastatin-lactone-glucuronide [extracellular]. efflux of 2-hydroxy-atorvastatin-lactone-glucuronide into bile, encoded by ABCC2 or ABCB1. PMID 17470524, 16258024.
- H+ + NADPH + O2 + atorvastatin-lactone -> H2O + NADP+ + 2-hydroxy-atorvastatin-lactone / ortho-hydroxy-atorvastatin lactone in the endoplasmic reticulum. oxidation of atorvastatin lactone to 2-hydroxy-atorvastatin-lactone in hepatocytes (EC 1.14.13.-, 1.14.14.1), encoded by CYP3A5 or CYP3A4. PMID 14531725, 9804052, 12036392, 15998357, 16388406, 18720283.
- H+ + SAH + Tacrolimus -> SAM + 31-DMT or M-II, 31-O-desmethyl tacrolimus in the endoplasmic reticulum. demethylation of tacrolimus to 31-O-desmethyl tacrolimus in hepatocytes, no gene assigned. PMID 16501005, 12190331, 7536652, 1382896. Closed in the default model.
- 31-DMT or M-II, 31-O-desmethyl tacrolimus [endoplasmic reticulum] -> 31-DMT or M-II, 31-O-desmethyl tacrolimus [cytosol]. 31DMTitr, no gene assigned. Closed in the default model.
- ATP [cytosol] + H2O [cytosol] + 31-DMT or M-II, 31-O-desmethyl tacrolimus [cytosol] -> ADP [cytosol] + H+ [cytosol] + Pi [cytosol] + 31-DMT or M-II, 31-O-desmethyl tacrolimus [extracellular]. efflux of 31-O-desmethyl tacrolimus into intestinal lumen by ABC transporter, no gene assigned. PMID 12190331. Closed in the default model.
- 31-DMT or M-II, 31-O-desmethyl tacrolimus [cytosol] -> 31-DMT or M-II, 31-O-desmethyl tacrolimus [extracellular]. exit of 31-O-desmethyl tacrolimus into portal blood, no gene assigned. PMID 12676880, 8732283, 12676880. Closed in the default model.
- H+ + 2 NADPH + 2 O2 + pravastatin -> 2 H2O + 2 NADP+ + 3'-alpha,5'beta-dihydroxy-pravastatin / 3'-alpha5'beta6'beta-trihydroxy pravastatin in the endoplasmic reticulum. conversion of pravastatin to 3-alpha-5-beta-dihydroxy pravastatin in entercoytes (EC 1.14.13.-), encoded by CYP3A4. PMID 9929499, 1680649, 9804052, 11192473. Closed in the default model.
- 3'-alpha,5'beta-dihydroxy-pravastatin / 3'-alpha5'beta6'beta-trihydroxy pravastatin [endoplasmic reticulum] -> 3'-alpha,5'beta-dihydroxy-pravastatin / 3'-alpha5'beta6'beta-trihydroxy pravastatin [cytosol]. 35DHPVSitr, no gene assigned. Closed in the default model.
- 3'-alpha,5'beta-dihydroxy-pravastatin / 3'-alpha5'beta6'beta-trihydroxy pravastatin [cytosol] -> 3'-alpha,5'beta-dihydroxy-pravastatin / 3'-alpha5'beta6'beta-trihydroxy pravastatin [extracellular]. 3-alpha-5-beta-dihydroxy pravastatin exit into portal blood, no gene assigned. PMID 11192473. Closed in the default model.
- HCO3- [cytosol] + 3'-alpha,5'beta-dihydroxy-pravastatin / 3'-alpha5'beta6'beta-trihydroxy pravastatin [extracellular] -> HCO3- [extracellular] + 3'-alpha,5'beta-dihydroxy-pravastatin / 3'-alpha5'beta6'beta-trihydroxy pravastatin [cytosol]. uptake of 3-alpha-5-beta-dihydroxy pravastatin by hepatocytes, encoded by SLCO1B1 or SLCO2B1. PMID 17177112. Closed in the default model.
- H+ + NADPH + O2 + simvastatin lactone form -> NADP+ + 3',5'-dihydrodiol-simvastatin-lactone form in the endoplasmic reticulum. formation of 3,5-dihydrodoil simvastatin (EC 1.14.13.-, 1.14.14.1), encoded by CYP2D6 or CYP3A5 or CYP2C8 or CYP3A4. PMID 9321523.
- 3',5'-dihydrodiol-simvastatin-lactone form [endoplasmic reticulum] <-> 3',5'-dihydrodiol-simvastatin-lactone form [cytosol]. 35DSMVitr, no gene assigned.
- ATP [cytosol] + H2O [cytosol] + 3',5'-dihydrodiol-simvastatin-lactone form [cytosol] -> ADP [cytosol] + H+ [cytosol] + Pi [cytosol] + 3',5'-dihydrodiol-simvastatin-lactone form [extracellular]. efflux of 3,5-dihydrodiol-simvastatin-lactone form into bile, no gene assigned.
- H2O + 3''-hydroxy-lovastatin lactone form -> H+ + 3''-hydroxy-lovastatin acid form in the cytosol. conversion of 3-hydroxy-lovastatin lactone to acid form (EC 3.1.1.2), encoded by PON3. PMID 1929403.
- ATP [cytosol] + H2O [cytosol] + 3''-hydroxy-lovastatin acid form [cytosol] -> ADP [cytosol] + H+ [cytosol] + Pi [cytosol] + 3''-hydroxy-lovastatin acid form [extracellular]. release of 3-hydroxy-lovastatin acid form into bile, no gene assigned. PMID 1929403.
- H+ + NADPH + O2 + pravastatin -> H2O + NADP+ + 3'-S-hydroxy-pravastatin in the endoplasmic reticulum. oxidation of pravastatin to 3-hydroxy pravastatin in hepatocytes (EC 1.14.13.-, 1.14.13.30), encoded by CYP3A4 or CYP4F2 or CYP4F3. PMID 9929499, 1680649, 9804052, 11192473. Closed in the default model.
- 3'-S-hydroxy-pravastatin [endoplasmic reticulum] -> 3'-S-hydroxy-pravastatin [cytosol]. 3HPVSitr, no gene assigned. Closed in the default model.
- ATP [cytosol] + H2O [cytosol] + 3'-S-hydroxy-pravastatin [cytosol] -> ADP [cytosol] + H+ [cytosol] + Pi [cytosol] + 3'-S-hydroxy-pravastatin [extracellular]. efflux of 3-S-hydroxy-pravastatin into bile, encoded by ABCC2 or ABCB11 or ABCG2. PMID 16714062, 17177112. Closed in the default model.
- 3'-S-hydroxy-pravastatin [cytosol] <-> 3'-S-hydroxy-pravastatin [extracellular]. 3-hydroxy pravastatin exit into portal blood, no gene assigned. PMID 11192473.
- HCO3- [cytosol] + 3'-S-hydroxy-pravastatin [extracellular] -> HCO3- [extracellular] + 3'-S-hydroxy-pravastatin [cytosol]. uptake of 3-hydroxy pravastatin by hepatocytes, encoded by SLCO1B1 or SLCO2B1. PMID 17177112. Closed in the default model.
- ATP + CoA + 3'-S-hydroxy-pravastatin -> AMP + PPi + 3'-S-hydroxy-pravastatin-CoA in the cytosol. 3HPVSCOAhc, no gene assigned.
- H2O + 3'-hydroxy-simvastatin-lactone form -> H+ + 3'-hydroxy-simvastatin-acid form in the cytosol. conversion of 3-hydroxy simvastatin lactone to acid form (EC 3.1.1.2), encoded by PON3. PMID 1976071, 9321523.
- ATP [cytosol] + H2O [cytosol] + 3'-hydroxy-simvastatin-acid form [cytosol] -> ADP [cytosol] + H+ [cytosol] + Pi [cytosol] + 3'-hydroxy-simvastatin-acid form [extracellular]. efflux of 3-hydroxy-simvastatin-acid form into bile, no gene assigned.
- 6'-beta-hydroxy simvastatin lactone -> 3'-hydroxy-simvastatin-lactone form in the endoplasmic reticulum. acid catalyzed rearrangement of 6-beta-hydroxy-simvastatin to 3-hydroxy simvastatin (EC 1.14.13.-, 1.14.14.1), encoded by CYP2D6 or CYP3A5 or CYP2C8 or CYP3A4. PMID 9321523, 9804052, 1976071, 1971563, 15998357, 9217719, 16388406.
- 3'-hydroxy-simvastatin-lactone form [endoplasmic reticulum] <-> 3'-hydroxy-simvastatin-lactone form [cytosol]. 3HSMVitr, no gene assigned.
- pravastatin -> 3-alpha-iso-pravastatin in the cytosol. isomerization of pravastatin to 3-alpha-iso-pravastatin in hepatocytes, no gene assigned. PMID 9929499, 1680649, 11192473, 9804052. Closed in the default model.
- H+ + NADPH + O2 + acetaminophen/paracetamol -> H2O + NADP+ + 3-hydroxy-acetaminophen in the endoplasmic reticulum. oxidation of acetaminophen to 3-OH-acetaminophen in hepatocytes (EC 1.14.13.-), encoded by CYP2E1 or CYP2A6. PMID 11095574. Closed in the default model.
- ATP [cytosol] + H2O [cytosol] + 4-beta-OH-gliclazide [cytosol] -> ADP [cytosol] + H+ [cytosol] + Pi [cytosol] + 4-beta-OH-gliclazide [extracellular]. excretion of 4-beta-OH-gliclazide into bile, no gene assigned. PMID 1794262. Closed in the default model.
- H+ + NADPH + O2 + Gliclazide -> H2O + NADP+ + 4-beta-OH-gliclazide in the endoplasmic reticulum. oxidation of gliclazide to 4-beta-OH-gliclazide in hepatocytes, no gene assigned. PMID 18204476, 1794262, 17517049, 8825191, 3984386. Closed in the default model.
- 4-beta-OH-gliclazide [endoplasmic reticulum] -> 4-beta-OH-gliclazide [cytosol]. 4BHGLZitr, no gene assigned. Closed in the default model.
- 4-beta-OH-gliclazide [cytosol] -> 4-beta-OH-gliclazide [extracellular]. excretion of 4-beta-OH-gliclazide into hepatic vein, no gene assigned. PMID 8825191. Closed in the default model.
- H+ + NADPH + O2 + atorvastatin-acid -> H2O + NADP+ + 4-hydroxy-atorvastatin-acid / para-hydroxy-atorvastatin acid in the endoplasmic reticulum. oxidation of atorvastatin acid to 4-hydroxy-atorvastatin-acid in hepatocytes (EC 1.14.13.-, 1.14.14.1), encoded by CYP3A5 or CYP2C8 or CYP3A4. PMID 14531725, 9804052, 12036392, 15998357, 16388406, 18720283.